Fructose and mannose metabolism in Streptomyces sp. SirexAA-E
Subsystem of Path2Models BMID000000141675, a genome-scale metabolic model of Streptomyces sp. SirexAA-E. It holds 21 reactions and 31 genes.
The model assigns no subsystems; reactions are grouped by the KEGG pathway of their KEGG reaction, so a group may be only a fragment of its pathway. Arrows are two-way because the pipeline did not curate directions.

1. D-fructose-1,6-bisphosphate D-glyceraldehyde-3-phosphate-lyase (glycerone-phosphate-forming) (MNXR2184_i), EC 4.1.2.13
   D-fructofuranose 1,6-bisphosphate(4-) <-> D-glyceraldehyde 3-phosphate + glycerone phosphate  (intracellular)
   Genes: SACTE_2360 or SACTE_3078 or MetaCyc_GHMW_3123_MONOMER

2. D-glyceraldehyde-3-phosphate aldose-ketose-isomerase (MNXR5115_i), EC 5.3.1.1
   glycerone phosphate <-> D-glyceraldehyde 3-phosphate  (intracellular)
   Genes: SACTE_1367 or MetaCyc_GHMW_1382_MONOMER

3. D-Fructose 1-phosphate D-glyceraldehyde-3-phosphate-lyase (MNXR2185_i), EC 4.1.2.13
   D-glyceraldehyde + glycerone phosphate <-> D-fructofuranose 1-phosphate(2-)  (intracellular)
   Genes: SACTE_2360 or SACTE_3078

4. ATP:D-fructose-1-phosphate 6-phosphotransferase (MNXR2301_i), EC 2.7.1.56
   H(+) + D-fructofuranose 1,6-bisphosphate(4-) + ADP <-> ATP + D-fructofuranose 1-phosphate(2-)  (intracellular)
   Genes: MetaCyc_GHMW_623_MONOMER or MetaCyc_GHMW_3774_MONOMER or MetaCyc_GHMW_4694_MONOMER

5. L-Fuculose-1-phosphate lactaldehyde-lyase (MNXR2194_i), EC 4.1.2.17
   (S)-lactaldehyde + glycerone phosphate <-> L-fuculose 1-phosphate(2-)  (intracellular)
   Genes: SACTE_1271

6. L-Rhamnulose-1-phosphate lactaldehyde-lyase (MNXR4634_i), EC 4.1.2.19
   (S)-lactaldehyde + glycerone phosphate <-> L-rhamnulose 1-phosphate(2-)  (intracellular)

7. ATP:L-rhamnulose 1-phosphotransferase (MNXR4631_i), EC 2.7.1.5
   H(+) + L-rhamnulose 1-phosphate(2-) + ADP <-> L-rhamnulose + ATP  (intracellular)
   Genes: SACTE_6448 or MetaCyc_GHMW_6533_MONOMER

8. L-Rhamnose ketol-isomerase (MNXR4630_i), EC 5.3.1.14
   L-rhamnulose <-> L-rhamnopyranose  (intracellular)
   Genes: MetaCyc_GHMW_6535_MONOMER

9. R02438 (MNXR15054_i)
   L-rhamnofuranose <-> L-rhamnopyranose  (intracellular)

10. ATP:D-fructose-6-phosphate 1-phosphotransferase (MNXR39694_i), EC 2.7.1.11
   H(+) + D-fructofuranose 1,6-bisphosphate(4-) + ADP <-> ATP + beta-D-fructofuranose 6-phosphate(2-)  (intracellular)
   Genes: SACTE_0622 or SACTE_4618 or SACTE_4298 or MetaCyc_GHMW_623_MONOMER or MetaCyc_GHMW_4694_MONOMER

11. D-Fructose-1,6-bisphosphate 1-phosphohydrolase (MNXR39683_i), EC 3.1.3.11
   H2O + D-fructofuranose 1,6-bisphosphate(4-) <-> beta-D-fructofuranose 6-phosphate(2-) + phosphate  (intracellular)
   Genes: SACTE_4298 or SACTE_0622 or SACTE_4618 or MetaCyc_GHMW_4371_MONOMER

12. ATP:D-fructose 6-phosphotransferase (MNXR35952_i), EC 2.7.1.1, 2.7.1.4
   H(+) + ADP + beta-D-fructofuranose 6-phosphate(2-) <-> beta-D-fructofuranose + ATP  (intracellular)
   Genes: SACTE_0396 or SACTE_5187

13. alpha-D-Glucose aldose-ketose-isomerase (MNXR59201_i), EC 5.3.1.5
   alpha-D-glucose <-> beta-D-fructofuranose  (intracellular)
   Genes: SACTE_5230 or SACTE_5828

14. D-mannose-6-phosphate aldose-ketose-isomerase (MNXR35641_i), EC 5.3.1.8
   beta-D-fructofuranose 6-phosphate(2-) <-> D-mannopyranose 6-phosphate(2-)  (intracellular)
   Genes: SACTE_2492 or MetaCyc_GHMW_2528_MONOMER

15. D-mannose 6-phosphate 1,6-phosphomutase (MNXR4351_i), EC 5.4.2.8
   alpha-D-mannose 1-phosphate(2-) <-> D-mannopyranose 6-phosphate(2-)  (intracellular)
   Genes: SACTE_0810 or SACTE_2495 or SACTE_4175 or MetaCyc_GHMW_2531_MONOMER

16. diphosphate:D-fructose-6-phosphate 1-phosphotransferase (MNXR39690_i), EC 2.7.1.90
   H(+) + D-fructofuranose 1,6-bisphosphate(4-) + phosphate <-> diphosphate(3-) + beta-D-fructofuranose 6-phosphate(2-)  (intracellular)
   Genes: SACTE_0622 or SACTE_4298 or SACTE_4618

17. GTP:alpha-D-mannose-1-phosphate guanylyltransferase (MNXR3412_i), EC 2.7.7.13
   H(+) + GTP + alpha-D-mannose 1-phosphate(2-) <-> diphosphate(3-) + GDP-alpha-D-mannose  (intracellular)
   Genes: SACTE_0810 or SACTE_2505

18. GDP-mannose 4,6-hydro-lyase (GDP-4-dehydro-6-deoxy-D-mannose-forming) (MNXR2783_i), EC 4.2.1.47
   H2O + GDP-4-dehydro-6-deoxy-alpha-D-mannose(2-) <-> GDP-alpha-D-mannose  (intracellular)
   Genes: SACTE_5136 or MetaCyc_GHMW_5218_MONOMER

19. GDP:D-mannose-1-phosphate guanylyltransferase (MNXR55693_i), EC 2.7.7.22
   H(+) + GDP-alpha-D-mannose + phosphate <-> H(+) + GDP(2-) + alpha-D-mannose 1-phosphate(2-)  (intracellular)
   Genes: SACTE_0810 or SACTE_2505

20. beta-D-mannan hydrolases (MNXR14782_i), EC 3.2.1.25, 3.2.1.78
   H2O + 1,4-beta-D-Mannan <-> D-mannopyranose  (intracellular)
   Genes: SACTE_2347

21. GDP-L-fucose:NADP+ 4-oxidoreductase (3,5-epimerizing) (MNXR2597_i), EC 1.1.1.271
   H(+) + GDP-4-dehydro-6-deoxy-alpha-D-mannose(2-) + NADPH <-> GDP-beta-L-fucose(2-) + NADP(+)  (intracellular)
   Genes: SACTE_5137

Genes: SACTE_2360, SACTE_3078, MetaCyc_GHMW_3123_MONOMER, SACTE_1367, MetaCyc_GHMW_1382_MONOMER, SACTE_0622, SACTE_4618, SACTE_4298, MetaCyc_GHMW_623_MONOMER, MetaCyc_GHMW_4694_MONOMER, MetaCyc_GHMW_4371_MONOMER, SACTE_5230, SACTE_5828, SACTE_2347, SACTE_0396, SACTE_5187, SACTE_2492, MetaCyc_GHMW_2528_MONOMER, SACTE_0810, SACTE_2495, SACTE_4175, MetaCyc_GHMW_2531_MONOMER, SACTE_5137, SACTE_5136, MetaCyc_GHMW_5218_MONOMER, SACTE_2505, SACTE_6448, MetaCyc_GHMW_6533_MONOMER, SACTE_1271, MetaCyc_GHMW_6535_MONOMER, MetaCyc_GHMW_3774_MONOMER